One subsystem of AGORA2 Escherichia coli MP021552 8, a genome-scale metabolic model of Escherichia coli MP021552 8, version 2.01: 37 reactions and 42 genes.

reaction | equation | compartment | EC | gene rule | PMID
2-Aryl-2-methylmalonate carboxy-lyase | 2-Aryl-2-methylmalonate + H+ ⇌ 2-Arylpropionate + CO2 | cytosol | - | WP_001283499.1 or ECMP0215528_RS13685 | -
alcophosphamide:NAD+ oxidoreductase | Aldophosphamide + H+ + NADH ⇌ Alcophosphamide + NAD+ | cytosol | - | WP_000737352.1 or ECMP0215528_RS08535 or ECMP0215528_RS20245 or ECMP0215528_RS07150 or ECMP0215528_RS01880 or ECMP0215528_RS24370 or WP_000855625.1 | -
2-carboxybenzaldehyde dehydrogenase | H2O + NAD+ + o-Formylbenzoic acid ⇌ 2 H+ + NADH + Phthalate | cytosol | - | WP_001374335.1 or WP_000799956.1 or ECMP0215528_RS19265 | -
Cyclohexylamine:oxygen oxidoreductase (deaminating) | Cyclohexylamine + H2O + O2 → Cyclohexanone + Hydrogen peroxide + Ammonium | cytosol | - | WP_001094499.1 or ECMP0215528_RS14720 | -
(1-Hydroxycyclohexan-1-yl)acetyl-CoA cyclohexanone-lyase | (1-Hydroxycyclohexan-1-yl)acetyl-CoA ⇌ Acetyl-CoA + Cyclohexanone + H+ | cytosol | - | ECMP0215528_RS02010 or WP_001678071.1 | -
cis-3-Chloro-2-propene-1-ol:NAD+ oxidoreductase | cis-3-Chloro-2-propene-1-ol + NAD+ ⇌ cis-3-Chloroallyl aldehyde + H+ + NADH | cytosol | - | ECMP0215528_RS24370 or ECMP0215528_RS01880 or ECMP0215528_RS20245 or ECMP0215528_RS07150 or ECMP0215528_RS08535 or WP_000737352.1 or WP_000855625.1 | -
Cephalosporin-C acetylhdrolase | Cephalosporin C + H2O ⇌ Acetate + Deacetylcephalosporin C + H+ | cytosol | - | WP_001296987.1 | -
Malonyl-CoA:3,4-dichloroaniline N-malonyltransferase | 3,4-Dichloroaniline + Malonyl-CoA ⇌ N-(3,4-Dichlorophenyl)-malonamate + CoA | cytosol | - | ECMP0215528_RS08460 or WP_000187896.1 | -
Dichloromethane chloride-lyase (chloride-hydrolysing) | Dichloromethane + H2O ⇌ 2 Hydrochloric Acid + formaldehyde | cytosol | - | WP_000281680.1 or ECMP0215528_RS17410 or ECMP0215528_RS21420 | -
formaldehyde:NAD+ oxidoreductase (mycothiol-formylating) | formaldehyde + Mycothiol + NAD+ ⇌ H+ + NADH + S-Formylmycothiol | cytosol | - | ECMP0215528_RS19265 or WP_000799956.1 or WP_001374335.1 | -
5,6-dihydro-5-fluorouracil amidohydrolase | 5,6-Dihydro-5-fluorouracil + H2O ⇌ alpha-Fluoro-beta-ureidopropionic acid + H+ | cytosol | - | ECMP0215528_RS27140 or ECMP0215528_RS23665 | -
5-deoxy-5-fluorocytidine aminohydrolase | 5-Deoxy-5-fluorocytidine + H2O + H+ ⇌ 5-Deoxy-5-fluorouridine + Ammonium | cytosol | - | ECMP0215528_RS02865 | -
N-Formimino-L-aspartate iminohydrolase | H2O + N-Formimino-L-aspartate ⇌ N-Formyl-L-aspartate + Ammonium | cytosol | - | ECMP0215528_RS02800 | -
ATP:5-fluorodeoxyuridine 5-phosphotransferase | 5-Fluorodeoxyuridine + ATP ⇌ 5-Fluorodeoxyuridine monophosphate + ADP | cytosol | - | WP_001173673.1 | -
ATP:5-fluorouridine 5-phosphotransferase | 5-Fluorouridine + ATP ⇌ 5-Fluorouridine monophosphate + ADP | cytosol | - | WP_000808373.1 or ECMP0215528_RS15965 | -
5-fluorouridine monophosphate:diphosphate phospho-alpha-D-ribosyl-transferase | 5-Fluorouracil + H+ + 5-Phospho-alpha-D-ribose 1-diphosphate ⇌ 5-Fluorouridine monophosphate + Diphosphate | cytosol | - | WP_001684159.1 or ECMP0215528_RS13195 | -
ATP:guanidinoethyyl-methyl-phosphate phosphotransferase | ATP + Guanidinoethyl methyl phosphate ⇌ ADP + H+ + N-Phosphoguanidinoethyl methyl phosphate | cytosol | - | ECMP0215528_RS14330 or WP_000529576.1 | -
3-hydroxybenzaldehyde:NADP+ oxidoreductase | 3-Hydroxybenzaldehyde + H2O + NADP+ ⇌ 3-Hydroxybenzoate + 2 H+ + NADPH | cytosol | - | WP_001374986.1 | -
4-Hydroxybenzoylformate carboxy-lyase | 4-Hydroxybenzoylformate + H+ ⇌ 4-Hydroxybenzaldehyde (iJN746) + CO2 | cytosol | - | ECMP0215528_RS10290 | -
Trichloroethanol:NAD+ Oxidoreductase | Chloral Hydrate + H+ + NADH → Trichloroethanol + H2O + NAD+ | cytosol | 1.1.1.1 | WP_000855625.1 or ECMP0215528_RS24370 or ECMP0215528_RS07150 or ECMP0215528_RS20245 or ECMP0215528_RS01880 or ECMP0215528_RS08535 or WP_000737352.1 | -
4-Hydroxymethylsalicylaldehyde: NAD+ Oxidoreductase | 2-Hydroxy-4-hydroxymethyl-benzaldehyde + H2O + NAD+ ⇌ 4-Hydroxymethylsalicylate + 2 H+ + NADH | cytosol | - | WP_001374335.1 or ECMP0215528_RS19265 or WP_000799956.1 | -
1-Hydroxy-2-naphthaldehyde: NAD+ Oxidoreductase | 1-Hydroxy-2-naphthaldehyde + H2O + NAD+ ⇌ 1-Hydroxy-2-naphthoate + 2 H+ + NADH | cytosol | - | WP_001374335.1 or ECMP0215528_RS19265 or WP_000799956.1 | -
2-hydroxy-6-oxocyclohexane-1-carbonyl-CoA hydrolase (decyclizing) | 6-Oxo-2-hydroxycyclohexane-1-carboxyl-CoA + H2O ⇌ 3-Hydroxypimelyl-CoA + H+ | cytosol | - | ECMP0215528_RS12380 or WP_000425460.1 or ECMP0215528_RS02025 | -
4-hydroxy-5-phenyltetrahydro-1,3-oxazin-2-one:NAD+ oxidoreductase | 4-Hydroxy-5-phenyltetrahydro-1,3-oxazin-2-one + NAD+ ⇌ 5-Phenyl-1,3-oxazinane-2,4-dione + H+ + NADH | cytosol | - | ECMP0215528_RS24370 or ECMP0215528_RS20245 or ECMP0215528_RS01880 or ECMP0215528_RS07150 or ECMP0215528_RS08535 or WP_000737352.1 or WP_000855625.1 | -
3-Isopropylbut-3-enoyl-CoA thioesterase | 3-Isopropylbut-3-enoyl-CoA + H2O ⇌ 3-Isopropylbut-3-enoic acid + CoA + 2 H+ | cytosol | - | ECMP0215528_RS12380 or WP_000425460.1 or ECMP0215528_RS02025 | -
2-Ketocyclohexane-1-carboxyl-CoA Hydrolase | 2-Oxocyclohexane-1-carbonyl-CoA + H2O ⇌ 2 H+ + Pimeloyl-CoA | cytosol | - | ECMP0215528_RS02025 or WP_000425460.1 or ECMP0215528_RS12380 | -
p-Methylbenzaldehyde:NADP+ oxidoreductase | H2O + NADP+ + p-Formyltoluene ⇌ 2 H+ + NADPH + Toluate | cytosol | - | WP_001374986.1 | -
ATP:5-methyldeoxycytidine-5-phosphate phosphotransferase | ATP + Deoxy-5-methylcytidylate ⇌ 5-Methyldeoxycytidine diphosphate + ADP | cytosol | - | WP_000224573.1 | -
3-Methylsalicylaldehyde: NAD+ Oxidoreductase | H2O + 2-Hydroxy-3-methylbenzaldehyde + NAD+ ⇌ 3-Methylsalicylate + 2 H+ + NADH | cytosol | - | WP_000799956.1 or ECMP0215528_RS19265 or WP_001374335.1 | -
1-Naphthaldehyde: NAD+ Oxidoreductase | 1-Naphthaldehyde + H2O + NAD+ ⇌ alpha-Naphthoic acid + 2 H+ + NADH | cytosol | - | WP_000799956.1 or ECMP0215528_RS19265 or WP_001374335.1 | -
2-Naphthaldehyde: NAD+ Oxidoreductase | 2-Naphthaldehyde + H2O + NAD+ ⇌ beta-Naphthoic acid + 2 H+ + NADH | cytosol | - | WP_001374335.1 or ECMP0215528_RS19265 or WP_000799956.1 | -
Penicillin hydrolase | H2O + Penicillin ⇌ H+ + Penicilloic acid | cytosol | - | ECMP0215528_RS27140 or ECMP0215528_RS23665 | -
Penicillin G Hydrolase | H2O + Penicillin G → Benzylpenicilloic acid + H+ | cytosol | - | ECMP0215528_RS27140 or ECMP0215528_RS23665 | -
2-phenyl-1,3-propanediol monocarbamate:NAD+ oxidoreductase | 2-Phenyl-1,3-propanediol monocarbamate + NAD+ ⇌ 3-Carbamoyl-2-phenylpropionaldehyde + H+ + NADH | cytosol | - | WP_000855625.1 or ECMP0215528_RS08535 or WP_000737352.1 or ECMP0215528_RS24370 or ECMP0215528_RS07150 or ECMP0215528_RS20245 or ECMP0215528_RS01880 | -
trans-3-Chloro-2-propene-1-ol:NAD+ oxidoreductase | NAD+ + trans-3-Chloro-2-propene-1-ol ⇌ H+ + NADH + trans-3-Chloroallyl aldehyde | cytosol | - | WP_000855625.1 or ECMP0215528_RS24370 or ECMP0215528_RS20245 or ECMP0215528_RS07150 or ECMP0215528_RS01880 or ECMP0215528_RS08535 or WP_000737352.1 | -
6-thioinosine 5-monophosphate:NAD+ oxidoreductase | 6-Thioinosine 5-monophosphate + H2O + NAD+ ⇌ 6-Thioxanthine 5-monophosphate + H+ + NADH | cytosol | - | WP_001299507.1 | -
ATP:viomycin O-phosphotransferase | ATP + Viomycin ⇌ ADP + H+ + O-Phosphoviomycin | cytosol | - | WP_000002907.1 or ECMP0215528_RS22975 | -

Subsystem: Xenobiotics metabolism